EICOSANOID METABOLISM in an organism or community that the file does not name
Subsystem of iCHO2441 (HamedRst/GEM-engine), a genome-scale metabolic model of an organism or community that the file does not name. It holds 29 reactions and 34 genes.
The model file names no subsystems; reactions are grouped by the subsystem or pathway that their identifiers have in BiGG, VMH, KEGG or MetaCyc, so a group may be only a fragment of its pathway.

- O2 + arachidonate => 12-Hydroperoxyeicosa-5,8,10,14-tetraenoate, 12(S)-HPETE in the cytosol. Arachidonate 12-lipoxygenase, encoded by 100764620.
- O2 + arachidonate => 12R-Hydroperoxyeicosatetraenoate; 12(R)-HPETE in the cytosol. Arachidonate 12-lipoxygenase R (EC 1.13.11.-), encoded by 100761707.
- O2 + arachidonate => 15(S)-HPETE(1-) in the cytosol. Arachidonate 15-lipoxygenase (EC 1.13.11.33), encoded by 100764916 or 100754473.
- O2 + arachidonate => 5(S)-HPETE(1-) in the cytosol. Arachidonate 5-lipoxygenase (EC 1.13.11.34), encoded by 100772492.
- 5(S)-HPETE(1-) => H2O + leukotriene A4(1-) in the cytosol. Arachidonate 5-lipoxygenase (EC 1.13.11.34), encoded by 100772492.
- H2O + leukotriene A4(1-) => leukotriene B4(1-) in the cytosol. Leukotriene A-4 hydrolase (EC 3.3.2.6), encoded by 100753500.
- H+ + NADPH(-4) + 15-dehydro-prostaglandin E1(1-) => NADP(-3) + prostaglandin E1(1-) in the cytosol. Carbonyl reductase [NADPH] 1 (EC 1.1.1.197), encoded by 100689020 or 103163344 or 100752270 or 100689019 or 100689021 or 100753466.
- H2O + leukotriene C4(2-) <=> Glycine + leukotriene F4 in the cytosol. Leukotriene C4 carboxypeptidase, no gene assigned.
- H2O + leukotriene D4(1-) <=> Glycine + leukotriene E4(1-) in the cytosol. Leukotriene D4 dipeptidase (EC 3.4.14.6), no gene assigned.
- L-glutamate(1-) + leukotriene E4(1-) <=> H2O + leukotriene F4 in the cytosol. Gamma-glutamyltransferase (EC 2.3.2.-), no gene assigned.
- Reduced glutathione + leukotriene A4(1-) => leukotriene C4(2-) in the endoplasmic reticulum. Leukotriene C4 synthase (EC 4.4.1.20), encoded by 103162531 or 100764249 or 100759236.
- H2O + leukotriene C4(2-) <=> L-glutamate(1-) + leukotriene D4(1-) in the endoplasmic reticulum. Gamma-glutamyltransferase 5 (EC 3.4.19.14), encoded by 100764088.
- arachidonate + H+ + NADPH(-4) + O2 => NADP(-3) + H2O + 12 hydroxy arachidonic acid in the endoplasmic reticulum. cytochrome P450 4B1, encoded by (100769255 and 100689241) or (100754177 and 100689241).
- arachidonate + H+ + NADPH(-4) + O2 => NADP(-3) + H2O + 20-Hydroxyeicosatetraenoic acid;20-HETE in the endoplasmic reticulum. cytochrome p450 4F12/4F2, encoded by (100767149 and 100689241) or (100774306 and 100689241) or (100761725 and 100689241).
- H+ + NADPH(-4) + O2 + leukotriene B4(1-) => NADP(-3) + H2O + 20-hydroxy-leukotriene B4(1-) in the endoplasmic reticulum. cytochrome p450 4F12/4F2, encoded by (100761725 and 100689241) or (100774306 and 100689241) or 100774594.
- NADPH(-4) + 1.5 O2 + 20-hydroxy-leukotriene B4(1-) => NADP(-3) + 2 H2O + w-carboxy leukotriene B4 in the endoplasmic reticulum. cytochrome p450 leukotriene B4, no gene assigned.
- arachidonate + H+ + NADPH(-4) + O2 => NADP(-3) + H2O + 18 hydroxy arachidonic acid; 18(R)-HETE in the endoplasmic reticulum. cytochrome p450 4F8, no gene assigned.
- 2 O2 + H+ + NADPH(-4) + arachidonate => H2O + NADP(-3) + prostaglandin H2(1-) in the cytosol. Prostaglandin G/H synthase, encoded by 100751220 or 100770867.
- prostaglandin H2(1-) <=> prostaglandin D2(1-) in the cytosol. Prostaglandin-H2 D-isomerase [Precursor] (EC 5.3.99.2), encoded by 100768035.
- prostaglandin H2(1-) <=> prostaglandin E2(1-) in the cytosol. Prostaglandin E synthase (EC 5.3.99.3), encoded by 100774202.
- H+ + NADPH(-4) + prostaglandin E2(1-) => NADP(-3) + prostaglandin F2alpha(1-) in the cytosol. Carbonyl reductase [NADPH] 1 (EC 1.1.1.189), encoded by 100689020 or 103163344 or 100752270 or 100689019 or 100689021 or 100753466.
- NAD(1-) + prostaglandin F2alpha(1-) <=> NADH(2-) + 15-Keto-prostaglandin F2alpha in the cytosol. Formation of 15-Keto-Prostaglandin F2A, encoded by 100755116.
- prostaglandin H2(1-) + Oxidized thioredoxin => prostaglandin F2alpha(1-) + Reduced thioredoxin in the cytosol. Prostaglandin F2alpha synthase, encoded by 100755514.
- arachidonate + H+ + NADPH(-4) + 2 O2 => NADP(-3) + H2O + prostaglandin H2(1-) in the endoplasmic reticulum. Prostaglandin G/H synthase, encoded by 100751220 or 100770867.
- prostaglandin H2(1-) <=> prostaglandin D2(1-) in the endoplasmic reticulum. Prostaglandin-H2 D-isomerase [Precursor] (EC 5.3.99.2), encoded by 100762704.
- prostaglandin H2(1-) <=> prostaglandin E2(1-) in the endoplasmic reticulum. Prostaglandin E synthase (EC 5.3.99.3), encoded by 100770965 or 100758776.
- prostaglandin H2(1-) <=> prostaglandin I2(1-) in the endoplasmic reticulum. Prostaglandin I2 synthase (EC 5.3.99.4), encoded by 100757024.
- prostaglandin H2(1-) => thromboxane A2(1-) in the endoplasmic reticulum. Thromboxane-A synthase (EC 5.3.99.5), encoded by 100772642.
- H2O + thromboxane A2(1-) <=> Thromboxane B2 in the cytosol. Formation of Thromboxane B2, no gene assigned.